One subsystem of bin_001 (David-Lee86/min-com-choc), a genome-scale metabolic model of an organism or community that the file does not name: 3 reactions and 5 genes.

1. RXN-19298
   β-nicotinate D-ribonucleotide + benzimidazole -> benzimidazole ribotide phosphate + nicotinate + H+  (cytosol)
   Genes: (bin_001_contig10_36877_37311_+) or (bin_001_contig10_37368_37892_+)

2. RXN-19302
   adenosylcobinamide-GDP + benzimidazole ribotide phosphate -> Coα-[α-(benzimidazolyl)]-Coβ-adenosylcobamide 5'-phosphate + GMP + H+  (cytosol)
   Genes: bin_001_contig10_37882_38649_+

3. RXN-19326
   Coα-[α-(benzimidazolyl)]-Coβ-adenosylcobamide 5'-phosphate + H2O -> Coα-[α-(benzimidazolyl)]-Coβ-adenosylcobamide + phosphate  (cytosol)
   Genes: (bin_001_contig3_206439_207086_-) or (bin_001_contig10_38794_39297_-)

Genes: bin_001_contig3_206439_207086_-, bin_001_contig10_38794_39297_-, bin_001_contig10_37882_38649_+, bin_001_contig10_36877_37311_+, bin_001_contig10_37368_37892_+

Subsystem: benzimidazolyl adenosylcobamide biosynthesis from adenosylcobinamide-GDP